Lactobacillus plantarum strain LZ206 (Tjmoutinho/Lactobacillus): Fructose and mannose metabolism
Organism: Lactiplantibacillus plantarum
7 reactions and 8 genes.
The model file names no subsystems; reactions are grouped by the subsystem or pathway that their identifiers have in BiGG, VMH, KEGG or MetaCyc, so a group may be only a fragment of its pathway.

- NAD + Sorbitol 6-phosphate ⇌ NADH + H+ + D-fructose-6-phosphate in the cytosol. D-sorbitol-6-phosphate:NAD 2-oxidoreductase (EC 1.1.1.140), encoded by 1590_._265_._peg_._2598 or 1590_._265_._peg_._2598.
- ATP + L-Fucose ⇌ ADP + H+ + L-Fucose 1-phosphate in the cytosol. ATP:6-deoxy-L-galactose 1-phosphotransferase (EC 2.7.1.52), encoded by 1590_._265_._peg_._647.
- ATP + D-Fructose ⇌ ADP + H+ + D-fructose-1-phosphate in the cytosol. ATP:D-fructose 1-phosphotransferase (EC 2.7.1.3), encoded by 1590_._265_._peg_._1772.
- ATP + D-fructose-1-phosphate ⇌ ADP + H+ + D-fructose-1,6-bisphosphate in the cytosol. ATP:D-fructose-1-phosphate 6-phosphotransferase (EC 2.7.1.56), encoded by 1590_._265_._peg_._647 or 1590_._265_._peg_._2686.
- D-fructose-1-phosphate ⇌ Glycerone-phosphate + D-Glyceraldehyde in the cytosol. D-Fructose 1-phosphate D-glyceraldehyde-3-phosphate-lyase (EC 4.1.2.13), encoded by 1590_._265_._peg_._2262.
- L-Rhamnulose 1-phosphate ⇌ Glycerone-phosphate + L-Lactaldehyde in the cytosol. L-Rhamnulose-1-phosphate lactaldehyde-lyase (EC 4.1.2.19), encoded by 1590_._265_._peg_._183 or 1590_._265_._peg_._2631.
- ATP + D-Glyceraldehyde ⇌ ADP + H+ + Glyceraldehyde3-phosphate in the cytosol. ATP:D-glyceraldehyde 3-phosphotransferase (EC 2.7.1.28), encoded by 1590_._265_._peg_._2874.

Genes: 1590_._265_._peg_._2874, 1590_._265_._peg_._647, 1590_._265_._peg_._2686, 1590_._265_._peg_._2598, 1590_._265_._peg_._1772, 1590_._265_._peg_._2262, 1590_._265_._peg_._183, 1590_._265_._peg_._2631